Energy Production and Conversion in an organism or community that the file does not name
Subsystem of 638_or_mb1_mdr_rdr_dp_mb2_lib_bz_fix (JorgeAEP/JorgeEspejel_MasterThesis), a genome-scale metabolic model of an organism or community that the file does not name. It holds 3 reactions and 2 genes.
The model file names no subsystems; reactions are grouped by the subsystem or pathway that their identifiers have in BiGG, VMH, KEGG or MetaCyc, so a group may be only a fragment of its pathway.

1. FADH2 dehydrogenase (menaquinone 7 as acceptor)
   FADH2 + Menaquinone 7 -> FAD + Menaquinol 7  (cytosol)
   Genes: PIEJJB_01125

2. Malate dehydrogenase (menaquinone 7 as acceptor)
   L-Malate + Menaquinone 7 -> Menaquinol 7 + Oxaloacetate  (cytosol)
   Genes: PIEJJB_03308

3. D-ribulokinase (reversible)
   ATP + D-Ribulose -> ADP + D-Ribulose 5-phosphate + H+  (cytosol)